One subsystem of 1261068.4 (emmamglass/bacterialvaginosis_interactions), a genome-scale metabolic model of Gardnerella vaginalis JCP8151B: 34 reactions and 35 genes.
The model file names no subsystems; reactions are grouped by the subsystem or pathway that their identifiers have in BiGG, VMH, KEGG or MetaCyc, so a group may be only a fragment of its pathway.
Identifiers like bih:BIP78_1623 are KEGG genes, often of other species, which seem to stand in for this genome's matching genes.

1. 5'-Nucleotidase (Dcmp), EC 3.1.3.-, 3.1.3.5
   dCMP + H2O => Deoxycytidine + Phosphate  (cytosol)
   Genes: bih:BIP78_1623

2. Cytidine-5'-Monophosphate Phosphohydrolase, EC 3.1.3.5, 3.1.3.91
   CMP + H2O => Cytidine + Phosphate  (cytosol)
   Genes: bih:BIP78_1623

3. OPRT, EC 2.4.2.10
   PPi + Orotidylic acid + H+ <=> PRPP + Orotate  (cytosol)
   Genes: bla:BLA_0674 or gva:HMPREF0424_0921

4. UMP diphosphorylase, EC 2.4.2.9
   Uracil + PRPP => PPi + H+ + UMP  (cytosol)
   Genes: gvg:HMPREF0421_20089

5. Rxnqt-4150, EC 3.1.3.5
   UMP + H2O => Uridine + Phosphate  (cytosol)
   Genes: bih:BIP78_1623

6. Uridine:Phosphate Alpha-D-Ribosyltransferase, EC 2.4.2.2, 2.4.2.3
   Phosphate + Uridine <=> Uracil + Ribose 1-phosphate  (cytosol)
   Genes: psyt:DSAG12_03462

7. deoxyuridine:orthophosphate 2-deoxy-D-ribosyltransferase, EC 2.4.2.1, 2.4.2.23, 2.4.2.3
   Phosphate + Deoxyuridine <=> Uracil + deoxyribose-1-phosphate  (cytosol)
   Genes: psyt:DSAG12_03462

8. dUTP:uridine 5'-phosphotransferase, EC 2.7.1.48
   Uridine + dUTP <=> H+ + UMP + dUDP  (cytosol)

9. Ump Kinase, EC 2.7.4.14, 2.7.4.22, 2.7.4.4
   ATP + H+ + UMP <=> ADP + UDP  (cytosol)
   Genes: gvg:HMPREF0421_20809 or ske:Sked_19860

10. ATP:dUMP phosphotransferase, EC 2.7.4.4, 2.7.4.9
   ATP + H+ + dUMP <=> dUDP + ADP  (cytosol)
   Genes: gvg:HMPREF0421_20269

11. 2'-Deoxyuridine 5'-diphosphate:oxidized-thioredoxin, EC 1.17.4.1
   UDP + trdrd <=> H2O + dUDP + trdox  (cytosol)
   Genes: gvg:HMPREF0421_21333 or jpo:G7058_09485 or gvg:HMPREF0421_21332 or mev:Metev_0772

12. Thioredoxin Reductase (Nadph), EC 1.6.4.5, 1.8.1.9
   NADPH + H+ + trdox <=> NADP + trdrd  (cytosol)
   Genes: psyh:D0S48_18060 or tsm:ASU32_13775 or gvg:HMPREF0421_20118 or cmr:Cycma_1744

13. 2'-Deoxycytidine diphosphate:oxidized-thioredoxin 2'-oxidoreductase, EC 1.17.4.1
   CDP + trdrd <=> dCDP + H2O + trdox  (cytosol)
   Genes: gvg:HMPREF0421_21333 or jpo:G7058_09485 or gvg:HMPREF0421_21332 or mev:Metev_0772

14. Cytidylate Kinase, EC 2.7.4.14, 2.7.4.25
   ATP + H+ + dCMP <=> ADP + dCDP  (cytosol)
   Genes: ske:Sked_19860

15. (S)-Dihydroorotate:Nad+ Oxidoreductase, EC 1.3.1.14, 1.3.3.2
   S-Dihydroorotate + NAD <=> NADH + H+ + Orotate  (cytosol)
   Genes: tsu:Tresu_2513 or gvg:HMPREF0421_20752

16. (S)-dihydroorotate:quinone oxidoreductase, EC 1.3.5.2
   Chinone + S-Dihydroorotate <=> Quinol + Orotate  (cytosol)
   Genes: gvh:HMPREF9231_1161

17. CARBPSYN-RXN, EC 6.3.5.5
   H2O + 2 ATP + L-Glutamine + H2CO3 => Carbamoylphosphate + 2 ADP + Phosphate + L-Glutamate + 2 H+  (cytosol)
   Genes: gvg:HMPREF0421_20758 or gvg:HMPREF0421_20757 or haxi:HAALTHF_04080n

18. ASPCARBTRANS-RXN, EC 2.1.3.2
   L-Aspartate + Carbamoylphosphate => N-Carbamoyl-L-aspartate + Phosphate + H+  (cytosol)
   Genes: gvg:HMPREF0421_20748

19. Dihydroorotase, EC 3.5.2.3
   H+ + N-Carbamoyl-L-aspartate <=> H2O + S-Dihydroorotate  (cytosol)
   Genes: gvg:HMPREF0421_20749

20. P1,P4-Bis(5'-Uridyl)-Tetraphosphate Uridylohydrolase, EC 3.6.1.17
   UppppU + H2O => UTP + H+ + UMP  (cytosol)
   Genes: pas:Pars_2202

21. CTP synthase, EC 6.3.4.2
   H2O + ATP + L-Glutamine + UTP => ADP + Phosphate + L-Glutamate + CTP + 2 H+  (cytosol)
   Genes: gvg:HMPREF0421_21084

22. CTP aminohydrolase, EC 3.5.4.13
   H2O + CTP + H+ <=> NH3 + UTP  (cytosol)
   Genes: gvh:HMPREF9231_0072

23. Utp:Ammonia Ligase (Adp-Forming), EC 6.3.4.2
   ATP + NH3 + UTP => ADP + Phosphate + CTP + 2 H+  (cytosol)
   Genes: gvg:HMPREF0421_21084

24. ODCase, EC 4.1.1.23
   H+ + Orotidylic acid => CO2 + UMP  (cytosol)
   Genes: gvh:HMPREF9231_0805 or gvg:HMPREF0421_20750

25. ATP:pseudouridine 5'-phosphotransferase, EC 2.7.1.83
   Pseudouridine + ATP <=> Pseudouridine 5'-phosphate + ADP + H+  (cytosol)
   Genes: gvg:HMPREF0421_21148

26. Dctp Deaminase, EC 3.5.4.13
   dCTP + H2O + H+ <=> NH3 + dUTP  (cytosol)
   Genes: gvh:HMPREF9231_0072

27. Dutp Pyrophosphatase, EC 3.6.1.19, 3.6.1.23
   dUTP + H2O => PPi + 2 H+ + dUMP  (cytosol)
   Genes: gvg:HMPREF0421_20624 or cst:CLOST_0588 or gvh:HMPREF9231_1158

28. 5'-Nucleotidase (Dump), EC 3.1.3.5
   dUMP + H2O => Deoxyuridine + Phosphate  (cytosol)
   Genes: bih:BIP78_1623

29. 5,10-Methylenetetrahydrofolate:dUMP C-methyltransferase, EC 2.1.1.45
   5-10-Methylenetetrahydrofolate + dUMP => dTMP + Dihydrofolate  (cytosol)
   Genes: gvg:HMPREF0421_20547

30. 5'-nucleotidase (dTMP), EC 3.1.3.35, 3.1.3.5
   dTMP + H2O => Thymidine + Phosphate  (cytosol)
   Genes: bih:BIP78_1623

31. Thymidylate Kinase, EC 2.7.4.12, 2.7.4.13, 2.7.4.9
   ATP + H+ + dTMP <=> dTDP + ADP  (cytosol)
   Genes: gvg:HMPREF0421_20269

32. Atp:Dtdp Phosphotransferase, EC 2.7.4.6
   ATP + dTDP <=> TTP + ADP  (cytosol)

33. Cytidine-5'-Monophosphate Phosphoribohydrolase, EC 3.2.2.10
   H2O + CMP <=> Cytosine + alpha-D-Ribose 5-phosphate  (cytosol)
   Genes: prag:EKN56_03970

34. Cytidylate Kinase, EC 2.7.4.14, 2.7.4.25
   ATP + CMP + H+ <=> ADP + CDP  (cytosol)
   Genes: ske:Sked_19860

Genes: bih:BIP78_1623, bla:BLA_0674, gva:HMPREF0424_0921, gvg:HMPREF0421_20269, psyh:D0S48_18060, tsm:ASU32_13775, gvg:HMPREF0421_20118, cmr:Cycma_1744, gvg:HMPREF0421_20624, cst:CLOST_0588, gvh:HMPREF9231_1158, gvg:HMPREF0421_20758, gvg:HMPREF0421_20757, haxi:HAALTHF_04080n, gvg:HMPREF0421_21333, jpo:G7058_09485, gvg:HMPREF0421_21332, mev:Metev_0772, pas:Pars_2202, tsu:Tresu_2513, gvg:HMPREF0421_20752, gvg:HMPREF0421_21084, gvh:HMPREF9231_0805, gvg:HMPREF0421_20750, gvg:HMPREF0421_21148, psyt:DSAG12_03462, gvg:HMPREF0421_20809, ske:Sked_19860, gvg:HMPREF0421_20748, gvh:HMPREF9231_1161, gvh:HMPREF9231_0072, gvg:HMPREF0421_20749, gvg:HMPREF0421_20547, gvg:HMPREF0421_20089, prag:EKN56_03970

Subsystem: Pyrimidine metabolism